# Selenocompound metabolism - Leisingera sp. NJS201
KEGG pathway lev00450
Organism: Leisingera sp. NJS201 (Prokaryotes > Bacteria > Alphaproteobacteria > Leisingera)
Genes are placed on KEGG's reference pathway by orthology. The organism may not use every step.
Class: Metabolism > Metabolism of other amino acids

## Reactions
  L-Selenocysteine => L-Alanine + Hydrogen selenide. L-Selenocysteine + Reduced acceptor <=> Hydrogen selenide + L-Alanine + Acceptor (R03599, EC 4.4.1.16). Catalysed by cysteine desulfurase / selenocysteine lyase: ETW23_09410.
  Hydrogen selenide => Selenophosphoric acid. ATP + Hydrogen selenide + H2O <=> AMP + Selenophosphoric acid + Orthophosphate (R03595, EC 2.7.9.3). Catalysed by selenide, water dikinase: selD (ETW23_08215).
  Selenate => Adenylyl selenate. ATP + Selenate <=> Diphosphate + Adenylyl selenate (R04929, EC 2.7.7.4). Catalysed by sulfate adenylyltransferase: ETW23_13590.
  Se-Methyl-L-selenocysteine => Methaneselenol. Se-Methyl-L-selenocysteine + H2O <=> Pyruvate + Ammonia + Methaneselenol (R09366, EC 4.4.1.1). Catalysed by cystathionine gamma-lyase: ETW23_22775.
  L-Selenocystathionine => Selenohomocysteine. L-Selenocystathionine + H2O <=> Selenohomocysteine + Ammonia + Pyruvate (R04941, EC 4.4.1.13). Catalysed by cysteine-S-conjugate beta-lyase: ETW23_18190.
  Selenohomocysteine => L-Selenomethionine. Selenohomocysteine + 5-Methyltetrahydropteroyltri-L-glutamate <=> L-Selenomethionine + Tetrahydropteroyltri-L-glutamate (R09365, EC 2.1.1.13, 2.1.1.14). Catalysed by 5-methyltetrahydrofolate--homocysteine methyltransferase: ETW23_09770, bmt (ETW23_11200); 5-methyltetrahydropteroyltriglutamate--homocysteine methyltransferase: ETW23_15460.
  L-Selenomethionine => Methaneselenol. L-Selenomethionine + H2O <=> Methaneselenol + Ammonia + 2-Oxobutanoate (R04770, EC 4.4.1.1, 4.4.1.11). Catalysed by cystathionine gamma-lyase: ETW23_22775; methionine-gamma-lyase: ETW23_22365.
  L-Selenomethionine => Selenomethionyl-tRNA(Met). ATP + L-Selenomethionine + tRNA(Met) <=> AMP + Diphosphate + Selenomethionyl-tRNA(Met) (R04773, EC 6.1.1.10). Catalysed by methionyl-tRNA synthetase: ETW23_05170.
  Selenite => Hydrogen selenide. Hydrogen selenide + 3 NADP+ + 3 H2O <=> Selenite + 3 NADPH + 5 H+ (R03596, EC 1.8.1.9). Catalysed by thioredoxin reductase (NADPH): trxB (ETW23_13570).
  Methylselenic acid => Methaneselenol. 2 NADPH + 2 H+ + Methylselenic acid <=> 2 NADP+ + 2 H2O + Methaneselenol (R09372, EC 1.8.1.9). Catalysed by thioredoxin reductase (NADPH): trxB.
